AA3 (Toepfer-Lab/C7-maize-syncom): Glycerolipid metabolism
Organism: an organism or community that the file does not name
3 reactions and 9 genes.
The model file names no subsystems; reactions are grouped by the subsystem or pathway that their identifiers have in BiGG, VMH, KEGG or MetaCyc, so a group may be only a fragment of its pathway.

reaction | equation | compartment | EC | gene rule | PMID
Alcohol dehydrogenase  glycerol  NADP | D-Glyceraldehyde + H+ + NADPH ⇌ Glycerol + NADP+ | cytosol | 1.1.1.2, 1.1.1.21, 1.1.1.372, 1.1.1.72 | WP_079237957.1 or WP_079238286.1 or WP_079238757.1 or WP_079239093.1 | -
Dihydroxyacetone kinase | ATP + Dihydroxyacetone → ADP + Dihydroxyacetone phosphate + H+ | cytosol | 2.7.1.29 | WP_079236732.1 or WP_097179972.1 | -
D-Glyceraldehyde dehydrogenase | D-Glyceraldehyde + H2O + NAD+ → (R)-Glycerate + 2 H+ + NADH | cytosol | 1.2.1.3 | WP_079236138.1 or WP_079237568.1 or WP_079237569.1 | -